iIS312_Trypomastigote (SBRG/bigg_models_data): Proline Metabolism
Organism: an organism or community that the file does not name
4 reactions and 2 genes.

1. L-glutamate5-semialdehydedehydratase,reversible,mitochondrial
   L-Glutamate 5-semialdehyde <=> 1-Pyrroline-5-carboxylate + H2O + H+  (mitochondria)

2. _1-pyrroline-5-carboxylatedehydrogenase,mitochondrial, EC 1.2.1.88, 1.5.1.12
   1-Pyrroline-5-carboxylate + 2 H2O + NAD+ => glu DASH L m + H+ + NADH  (mitochondria)
   Genes: TCDM_09940

3. prolineoxidase(NAD),mitochondrial, EC 1.5.1.2, 1.5.99.8
   NAD+ + pro DASH L m => 1-Pyrroline-5-carboxylate + 2 H+ + NADH  (mitochondria)
   Genes: TCDM_02525 Closed in the default model.

4. D1-pyrroline-5-carboxylatedehydrogenase,mitochondrial, EC 1.5.1.12
   L-Glutamate 5-semialdehyde + H2O + NADP+ => glu DASH L m + 2 H+ + NADPH  (mitochondria)
   Genes: TCDM_09940

Genes: TCDM_02525, TCDM_09940